One subsystem of Escherichia coli str. K-12 substr. MG1655 (brsynth/rpExtractSink), a genome-scale metabolic model of Escherichia coli K-12: 5 reactions and 11 genes.
The model file names no subsystems; reactions are grouped by the subsystem or pathway that their identifiers have in BiGG, VMH, KEGG or MetaCyc, so a group may be only a fragment of its pathway.

1. R259D89AB, EC 1.1.1.28
   H(+) + NADH + pyruvate <-> (R)-lactate + NAD(+)  (cytoplasm)
   Genes: DLD_ECOLI or LDHD_ECOLI

2. R60B0BE3, EC 1.2.1.10
   CoA + acetaldehyde + NAD(+) <-> H(+) + NADH + acetyl-CoA  (cytoplasm)
   Genes: ACDH_ECOLI or ADHE_ECOLI

3. REA1C9317, EC 2.3.1.8
   CoA + acetyl phosphate <-> acetyl-CoA + phosphate  (cytoplasm)
   Genes: EUTD_ECOLI or PTA_ECOLI

4. R7440BED0, EC 1.1.1.1, 1.1.1.71
   H(+) + NADH + acetaldehyde <-> ethanol + NAD(+)  (cytoplasm)
   Genes: ADHE_ECOLI or ADHP_ECOLI or FRMA_ECOLI

5. R3E60B554, EC 2.7.2.1, 2.7.2.15
   acetate + ATP <-> acetyl phosphate + ADP  (cytoplasm)
   Genes: ACKA_ECOLI or PURT_ECOLI or TDCD_ECOLI

Subsystem: seed:Fermentations/ Lactate/Pyruvate to Lactate